A KEGG organism pathway
Organism: Wolbachia endosymbiont of Dirofilaria (Dirofilaria) immitis (Prokaryotes > Bacteria > Alphaproteobacteria > Wolbachia) (part 1 of 3)
Projected from a reference pathway through KEGG orthologs, so not all of it need apply to this organism.

Reaction sequence 1
1) Acetyl-[acyl-carrier protein] + Malonyl-[acyl-carrier protein] <=> Acetoacetyl-[acp]. Acetyl-[acyl-carrier protein] + Malonyl-[acyl-carrier protein] <=> Acetoacetyl-[acp] + CO2 + Acyl-carrier protein (R04355, EC 2.3.1.179). Catalysed by 3-oxoacyl-[acyl-carrier-protein] synthase II: fabF (GOY12_00185).
2) Acetoacetyl-[acp] <=> (3R)-3-Hydroxybutanoyl-[acyl-carrier protein]. (3R)-3-Hydroxybutanoyl-[acyl-carrier protein] + NADP+ <=> Acetoacetyl-[acp] + NADPH + H+ (R04533, EC 1.1.1.100). Catalysed by 3-oxoacyl-[acyl-carrier protein] reductase: fabG (GOY12_01785).
3) (3R)-3-Hydroxybutanoyl-[acyl-carrier protein] <=> But-2-enoyl-[acyl-carrier protein]. (3R)-3-Hydroxybutanoyl-[acyl-carrier protein] <=> But-2-enoyl-[acyl-carrier protein] + H2O (R04428, EC 4.2.1.59). Catalysed by 3-hydroxyacyl-[acyl-carrier-protein] dehydratase: fabZ (GOY12_03385).
4) But-2-enoyl-[acyl-carrier protein] <=> Butyryl-[acp]. Butyryl-[acp] + NAD+ <=> But-2-enoyl-[acyl-carrier protein] + NADH + H+ (R04429, EC 1.3.1.9). Catalysed by enoyl-[acyl-carrier protein] reductase I: GOY12_03000; enoyl-[acyl-carrier protein] reductase II: GOY12_03115. Alternatively: Butyryl-[acp] + NADP+ <=> But-2-enoyl-[acyl-carrier protein] + NADPH + H+ (R04430, EC 1.3.1.10). Catalysed by enoyl-[acyl-carrier protein] reductase I: GOY12_03000.
5) Butyryl-[acp] + Malonyl-[acyl-carrier protein] <=> 3-Oxohexanoyl-[acp]. Butyryl-[acp] + Malonyl-[acyl-carrier protein] <=> 3-Oxohexanoyl-[acp] + CO2 + Acyl-carrier protein (R04952, EC 2.3.1.179). Catalysed by 3-oxoacyl-[acyl-carrier-protein] synthase II: fabF.
6) 3-Oxohexanoyl-[acp] <=> (3R)-3-Hydroxyhexanoyl-[acyl-carrier protein]. (3R)-3-Hydroxyhexanoyl-[acyl-carrier protein] + NADP+ <=> 3-Oxohexanoyl-[acp] + NADPH + H+ (R04953, EC 1.1.1.100). Catalysed by 3-oxoacyl-[acyl-carrier protein] reductase: fabG.
7) (3R)-3-Hydroxyhexanoyl-[acyl-carrier protein] <=> trans-Hex-2-enoyl-[acp]. (3R)-3-Hydroxyhexanoyl-[acyl-carrier protein] <=> trans-Hex-2-enoyl-[acp] + H2O (R04954, EC 4.2.1.59). Catalysed by 3-hydroxyacyl-[acyl-carrier-protein] dehydratase: fabZ.
8) trans-Hex-2-enoyl-[acp] <=> Hexanoyl-[acp]. Hexanoyl-[acp] + NAD+ <=> trans-Hex-2-enoyl-[acp] + NADH + H+ (R04955, EC 1.3.1.9). Catalysed by enoyl-[acyl-carrier protein] reductase I: GOY12_03000; enoyl-[acyl-carrier protein] reductase II: GOY12_03115. Alternatively: Hexanoyl-[acp] + NADP+ <=> trans-Hex-2-enoyl-[acp] + NADPH + H+ (R04956, EC 1.3.1.10). Catalysed by enoyl-[acyl-carrier protein] reductase I: GOY12_03000.
9) Hexanoyl-[acp] + Malonyl-[acyl-carrier protein] <=> 3-Oxooctanoyl-[acp]. Hexanoyl-[acp] + Malonyl-[acyl-carrier protein] <=> 3-Oxooctanoyl-[acp] + CO2 + Acyl-carrier protein (R04957, EC 2.3.1.179). Catalysed by 3-oxoacyl-[acyl-carrier-protein] synthase II: fabF.
10) 3-Oxooctanoyl-[acp] <=> (3R)-3-Hydroxyoctanoyl-[acyl-carrier protein]. (3R)-3-Hydroxyoctanoyl-[acyl-carrier protein] + NADP+ <=> 3-Oxooctanoyl-[acp] + NADPH + H+ (R04536, EC 1.1.1.100). Catalysed by 3-oxoacyl-[acyl-carrier protein] reductase: fabG.
11) (3R)-3-Hydroxyoctanoyl-[acyl-carrier protein] <=> trans-Oct-2-enoyl-[acp]. (3R)-3-Hydroxyoctanoyl-[acyl-carrier protein] <=> trans-Oct-2-enoyl-[acp] + H2O (R04537, EC 4.2.1.59). Catalysed by 3-hydroxyacyl-[acyl-carrier-protein] dehydratase: fabZ.
12) trans-Oct-2-enoyl-[acp] <=> Octanoyl-[acp]. Octanoyl-[acp] + NAD+ <=> trans-Oct-2-enoyl-[acp] + NADH + H+ (R04958, EC 1.3.1.9). Catalysed by enoyl-[acyl-carrier protein] reductase I: GOY12_03000; enoyl-[acyl-carrier protein] reductase II: GOY12_03115. Alternatively: Octanoyl-[acp] + NADP+ <=> trans-Oct-2-enoyl-[acp] + NADPH + H+ (R04959, EC 1.3.1.10). Catalysed by enoyl-[acyl-carrier protein] reductase I: GOY12_03000.
13) Octanoyl-[acp] + Malonyl-[acyl-carrier protein] <=> 3-Oxodecanoyl-[acp]. Octanoyl-[acp] + Malonyl-[acyl-carrier protein] <=> 3-Oxodecanoyl-[acp] + CO2 + Acyl-carrier protein (R04960, EC 2.3.1.179). Catalysed by 3-oxoacyl-[acyl-carrier-protein] synthase II: fabF.
14) 3-Oxodecanoyl-[acp] <=> (3R)-3-Hydroxydecanoyl-[acyl-carrier protein]. (3R)-3-Hydroxydecanoyl-[acyl-carrier protein] + NADP+ <=> 3-Oxodecanoyl-[acp] + NADPH (R04534, EC 1.1.1.100). Catalysed by 3-oxoacyl-[acyl-carrier protein] reductase: fabG.
15) (3R)-3-Hydroxydecanoyl-[acyl-carrier protein] <=> trans-Dec-2-enoyl-[acp]. (3R)-3-Hydroxydecanoyl-[acyl-carrier protein] <=> trans-Dec-2-enoyl-[acp] + H2O (R04535, EC 4.2.1.59). Catalysed by 3-hydroxyacyl-[acyl-carrier-protein] dehydratase: fabZ.
16) trans-Dec-2-enoyl-[acp] <=> Decanoyl-[acp]. Decanoyl-[acp] + NAD+ <=> trans-Dec-2-enoyl-[acp] + NADH + H+ (R04961, EC 1.3.1.9). Catalysed by enoyl-[acyl-carrier protein] reductase I: GOY12_03000; enoyl-[acyl-carrier protein] reductase II: GOY12_03115. Alternatively: Decanoyl-[acp] + NADP+ <=> trans-Dec-2-enoyl-[acp] + NADPH + H+ (R04962, EC 1.3.1.10). Catalysed by enoyl-[acyl-carrier protein] reductase I: GOY12_03000.
17) Decanoyl-[acp] + Malonyl-[acyl-carrier protein] <=> 3-Oxododecanoyl-[acp]. Decanoyl-[acp] + Malonyl-[acyl-carrier protein] <=> 3-Oxododecanoyl-[acp] + CO2 + Acyl-carrier protein (R04963, EC 2.3.1.179). Catalysed by 3-oxoacyl-[acyl-carrier-protein] synthase II: fabF.
18) 3-Oxododecanoyl-[acp] <=> (3R)-3-Hydroxydodecanoyl-[acyl-carrier protein]. (3R)-3-Hydroxydodecanoyl-[acyl-carrier protein] + NADP+ <=> 3-Oxododecanoyl-[acp] + NADPH + H+ (R04964, EC 1.1.1.100). Catalysed by 3-oxoacyl-[acyl-carrier protein] reductase: fabG.
19) (3R)-3-Hydroxydodecanoyl-[acyl-carrier protein] <=> trans-Dodec-2-enoyl-[acp]. (3R)-3-Hydroxydodecanoyl-[acyl-carrier protein] <=> trans-Dodec-2-enoyl-[acp] + H2O (R04965, EC 4.2.1.59). Catalysed by 3-hydroxyacyl-[acyl-carrier-protein] dehydratase: fabZ.
20) trans-Dodec-2-enoyl-[acp] <=> Dodecanoyl-[acyl-carrier protein]. Dodecanoyl-[acyl-carrier protein] + NAD+ <=> trans-Dodec-2-enoyl-[acp] + NADH + H+ (R04724, EC 1.3.1.9). Catalysed by enoyl-[acyl-carrier protein] reductase I: GOY12_03000; enoyl-[acyl-carrier protein] reductase II: GOY12_03115. Alternatively: Dodecanoyl-[acyl-carrier protein] + NADP+ <=> trans-Dodec-2-enoyl-[acp] + NADPH + H+ (R04725, EC 1.3.1.10). Catalysed by enoyl-[acyl-carrier protein] reductase I: GOY12_03000.
21) Dodecanoyl-[acyl-carrier protein] + Malonyl-[acyl-carrier protein] <=> 3-Oxotetradecanoyl-[acp]. Dodecanoyl-[acyl-carrier protein] + Malonyl-[acyl-carrier protein] <=> 3-Oxotetradecanoyl-[acp] + CO2 + Acyl-carrier protein (R04726, EC 2.3.1.179). Catalysed by 3-oxoacyl-[acyl-carrier-protein] synthase II: fabF.
22) 3-Oxotetradecanoyl-[acp] <=> (3R)-3-Hydroxytetradecanoyl-[acyl-carrier protein]. (3R)-3-Hydroxytetradecanoyl-[acyl-carrier protein] + NADP+ <=> 3-Oxotetradecanoyl-[acp] + NADPH + H+ (R04566, EC 1.1.1.100). Catalysed by 3-oxoacyl-[acyl-carrier protein] reductase: fabG.
23) (3R)-3-Hydroxytetradecanoyl-[acyl-carrier protein] <=> trans-Tetradec-2-enoyl-[acp]. (3R)-3-Hydroxytetradecanoyl-[acyl-carrier protein] <=> trans-Tetradec-2-enoyl-[acp] + H2O (R04568, EC 4.2.1.59). Catalysed by 3-hydroxyacyl-[acyl-carrier-protein] dehydratase: fabZ.
24) trans-Tetradec-2-enoyl-[acp] <=> Tetradecanoyl-[acp]. Tetradecanoyl-[acp] + NAD+ <=> trans-Tetradec-2-enoyl-[acp] + NADH + H+ (R04966, EC 1.3.1.9). Catalysed by enoyl-[acyl-carrier protein] reductase I: GOY12_03000; enoyl-[acyl-carrier protein] reductase II: GOY12_03115. Alternatively: Tetradecanoyl-[acp] + NADP+ <=> trans-Tetradec-2-enoyl-[acp] + NADPH + H+ (R04967, EC 1.3.1.10). Catalysed by enoyl-[acyl-carrier protein] reductase I: GOY12_03000.
25) Tetradecanoyl-[acp] + Malonyl-[acyl-carrier protein] <=> 3-Oxohexadecanoyl-[acp]. Tetradecanoyl-[acp] + Malonyl-[acyl-carrier protein] <=> 3-Oxohexadecanoyl-[acp] + CO2 + Acyl-carrier protein (R04968, EC 2.3.1.179). Catalysed by 3-oxoacyl-[acyl-carrier-protein] synthase II: fabF.
26) 3-Oxohexadecanoyl-[acp] <=> (3R)-3-Hydroxypalmitoyl-[acyl-carrier protein]. (3R)-3-Hydroxypalmitoyl-[acyl-carrier protein] + NADP+ <=> 3-Oxohexadecanoyl-[acp] + NADPH + H+ (R04543, EC 1.1.1.100). Catalysed by 3-oxoacyl-[acyl-carrier protein] reductase: fabG.
27) (3R)-3-Hydroxypalmitoyl-[acyl-carrier protein] <=> trans-Hexadec-2-enoyl-[acp]. (3R)-3-Hydroxypalmitoyl-[acyl-carrier protein] <=> trans-Hexadec-2-enoyl-[acp] + H2O (R04544, EC 4.2.1.59). Catalysed by 3-hydroxyacyl-[acyl-carrier-protein] dehydratase: fabZ.
28) trans-Hexadec-2-enoyl-[acp] <=> Hexadecanoyl-[acp]. Hexadecanoyl-[acp] + NAD+ <=> trans-Hexadec-2-enoyl-[acp] + NADH + H+ (R04969, EC 1.3.1.9). Catalysed by enoyl-[acyl-carrier protein] reductase I: GOY12_03000; enoyl-[acyl-carrier protein] reductase II: GOY12_03115. Alternatively: Hexadecanoyl-[acp] + NADP+ <=> trans-Hexadec-2-enoyl-[acp] + NADPH + H+ (R04970, EC 1.3.1.10). Catalysed by enoyl-[acyl-carrier protein] reductase I: GOY12_03000.

Reaction sequence 2
1) Acetyl-CoA + Oxaloacetate <=> Citrate. Citrate + CoA <=> Acetyl-CoA + H2O + Oxaloacetate (R00351, EC 2.3.3.1). Catalysed by citrate synthase: GOY12_02085.
2) Citrate <=> Isocitrate. Citrate <=> cis-Aconitate + H2O (R01325, EC 4.2.1.3). Catalysed by aconitate hydratase A / 2-methylisocitrate dehydratase: acnA (GOY12_02670). Then: Isocitrate <=> cis-Aconitate + H2O (R01900, EC 4.2.1.3). Catalysed by aconitate hydratase A / 2-methylisocitrate dehydratase: acnA. Alternatively: Citrate <=> Isocitrate (R01324, EC 4.2.1.3). Catalysed by aconitate hydratase A / 2-methylisocitrate dehydratase: acnA.
3) Isocitrate <=> 2-Oxoglutarate. Isocitrate + NADP+ <=> Oxalosuccinate + NADPH + H+ (R01899, EC 1.1.1.42). Catalysed by isocitrate dehydrogenase: icd (GOY12_03020). Then: Oxalosuccinate <=> 2-Oxoglutarate + CO2 (R00268, EC 1.1.1.42). Catalysed by isocitrate dehydrogenase: icd. Alternatively: Isocitrate + NADP+ <=> 2-Oxoglutarate + CO2 + NADPH + H+ (R00267, EC 1.1.1.42). Catalysed by isocitrate dehydrogenase: icd.
4) 2-Oxoglutarate + Enzyme N6-(lipoyl)lysine => [Dihydrolipoyllysine-residue succinyltransferase] S-succinyldihydrolipoyllysine. 2-Oxoglutarate + Thiamin diphosphate <=> 3-Carboxy-1-hydroxypropyl-ThPP + CO2 (R00621, EC 1.2.4.2). Catalysed by 2-oxoglutarate dehydrogenase E1 component: GOY12_01355. Then: 3-Carboxy-1-hydroxypropyl-ThPP + Enzyme N6-(lipoyl)lysine <=> [Dihydrolipoyllysine-residue succinyltransferase] S-succinyldihydrolipoyllysine + Thiamin diphosphate (R03316, EC 1.2.4.2). Catalysed by 2-oxoglutarate dehydrogenase E1 component: GOY12_01355. Alternatively: 2-Oxoglutarate + Enzyme N6-(lipoyl)lysine <=> [Dihydrolipoyllysine-residue succinyltransferase] S-succinyldihydrolipoyllysine + CO2 (R01700, EC 1.2.4.2). Catalysed by 2-oxoglutarate dehydrogenase E1 component: GOY12_01355.
5) [Dihydrolipoyllysine-residue succinyltransferase] S-succinyldihydrolipoyllysine => Succinyl-CoA + Enzyme N6-(dihydrolipoyl)lysine. Succinyl-CoA + Enzyme N6-(dihydrolipoyl)lysine <=> CoA + [Dihydrolipoyllysine-residue succinyltransferase] S-succinyldihydrolipoyllysine (R02570, EC 2.3.1.61). Catalysed by 2-oxoglutarate dehydrogenase E2 component (dihydrolipoamide succinyltransferase): odhB (GOY12_03080).
6) Enzyme N6-(dihydrolipoyl)lysine <=> Enzyme N6-(lipoyl)lysine. Enzyme N6-(dihydrolipoyl)lysine + NAD+ <=> Enzyme N6-(lipoyl)lysine + NADH + H+ (R07618, EC 1.8.1.4). Catalysed by dihydrolipoyl dehydrogenase: lpdA (GOY12_00925), lpdA (GOY12_02155).
7) Succinyl-CoA <=> Succinate. ATP + Succinate + CoA <=> ADP + Orthophosphate + Succinyl-CoA (R00405, EC 6.2.1.5). Catalysed by succinyl-CoA synthetase alpha subunit: sucD (GOY12_02050); succinyl-CoA synthetase beta subunit: sucC (GOY12_02055).
8) Succinate <=> Fumarate. Quinone + Succinate <=> Hydroquinone + Fumarate (R02164, EC 1.3.5.1). Catalysed by succinate dehydrogenase flavoprotein subunit: GOY12_00245; succinate dehydrogenase iron-sulfur subunit: sdhB (GOY12_00320); succinate dehydrogenase cytochrome b subunit: sdhC (GOY12_01185); succinate dehydrogenase membrane anchor subunit: sdhD (GOY12_01190).
9) Fumarate <=> (S)-Malate. (S)-Malate <=> Fumarate + H2O (R01082, EC 4.2.1.2). Catalysed by fumarate hydratase, class II: fumC (GOY12_00510).
10) (S)-Malate <=> Oxaloacetate. (S)-Malate + NAD+ <=> Oxaloacetate + NADH + H+ (R00342, EC 1.1.1.37). Catalysed by malate dehydrogenase: mdh (GOY12_02435).

Reaction sequence 3
1) 5-Phospho-alpha-D-ribose 1-diphosphate + L-Glutamine <=> 5-Phosphoribosylamine. 5-Phosphoribosylamine + Diphosphate + L-Glutamate <=> L-Glutamine + 5-Phospho-alpha-D-ribose 1-diphosphate + H2O (R01072, EC 2.4.2.14). Catalysed by amidophosphoribosyltransferase: GOY12_02330.
2) 5-Phosphoribosylamine <=> 5'-Phosphoribosylglycinamide. ATP + 5-Phosphoribosylamine + Glycine <=> ADP + Orthophosphate + 5'-Phosphoribosylglycinamide (R04144, EC 6.3.4.13). Catalysed by phosphoribosylamine---glycine ligase: purD (GOY12_00045).
3) 5'-Phosphoribosylglycinamide <=> 5'-Phosphoribosyl-N-formylglycinamide. 10-Formyltetrahydrofolate + 5'-Phosphoribosylglycinamide <=> Tetrahydrofolate + 5'-Phosphoribosyl-N-formylglycinamide (R04325, EC 2.1.2.2). Catalysed by phosphoribosylglycinamide formyltransferase 1: GOY12_00065.
4) 5'-Phosphoribosyl-N-formylglycinamide <=> 2-(Formamido)-N1-(5'-phosphoribosyl)acetamidine. ATP + 5'-Phosphoribosyl-N-formylglycinamide + L-Glutamine + H2O <=> ADP + Orthophosphate + 2-(Formamido)-N1-(5'-phosphoribosyl)acetamidine + L-Glutamate (R04463, EC 6.3.5.3). Catalysed by phosphoribosylformylglycinamidine synthase subunit PurQ / glutaminase: GOY12_03605; phosphoribosylformylglycinamidine synthase subunit PurSL: GOY12_02315.
5) 2-(Formamido)-N1-(5'-phosphoribosyl)acetamidine <=> Aminoimidazole ribotide. ATP + 2-(Formamido)-N1-(5'-phosphoribosyl)acetamidine <=> ADP + Orthophosphate + Aminoimidazole ribotide (R04208, EC 6.3.3.1). Catalysed by phosphoribosylformylglycinamidine cyclo-ligase: GOY12_03630.
6) Aminoimidazole ribotide <=> 5-Carboxyamino-1-(5-phospho-D-ribosyl)imidazole. ATP + Aminoimidazole ribotide + HCO3- <=> ADP + Orthophosphate + 5-Carboxyamino-1-(5-phospho-D-ribosyl)imidazole (R07404, EC 6.3.4.18). Catalysed by 5-(carboxyamino)imidazole ribonucleotide synthase: GOY12_03325.
7) 5-Carboxyamino-1-(5-phospho-D-ribosyl)imidazole <=> 1-(5-Phospho-D-ribosyl)-5-amino-4-imidazolecarboxylate (R07405, EC 5.4.99.18). Catalysed by 5-(carboxyamino)imidazole ribonucleotide mutase: purE (GOY12_02825).
8) 1-(5-Phospho-D-ribosyl)-5-amino-4-imidazolecarboxylate <=> 1-(5'-Phosphoribosyl)-5-amino-4-(N-succinocarboxamide)-imidazole. ATP + 1-(5-Phospho-D-ribosyl)-5-amino-4-imidazolecarboxylate + L-Aspartate <=> ADP + Orthophosphate + 1-(5'-Phosphoribosyl)-5-amino-4-(N-succinocarboxamide)-imidazole (R04591, EC 6.3.2.6). Catalysed by phosphoribosylaminoimidazole-succinocarboxamide synthase: GOY12_03625.
9) 1-(5'-Phosphoribosyl)-5-amino-4-(N-succinocarboxamide)-imidazole <=> 1-(5'-Phosphoribosyl)-5-amino-4-imidazolecarboxamide. 1-(5'-Phosphoribosyl)-5-amino-4-(N-succinocarboxamide)-imidazole <=> Fumarate + 1-(5'-Phosphoribosyl)-5-amino-4-imidazolecarboxamide (R04559, EC 4.3.2.2). Catalysed by adenylosuccinate lyase: GOY12_01995.
10) 1-(5'-Phosphoribosyl)-5-amino-4-imidazolecarboxamide <=> 1-(5'-Phosphoribosyl)-5-formamido-4-imidazolecarboxamide. 10-Formyltetrahydrofolate + 1-(5'-Phosphoribosyl)-5-amino-4-imidazolecarboxamide <=> Tetrahydrofolate + 1-(5'-Phosphoribosyl)-5-formamido-4-imidazolecarboxamide (R04560, EC 2.1.2.3). Catalysed by phosphoribosylaminoimidazolecarboxamide formyltransferase / IMP cyclohydrolase: purH (GOY12_00515).
11) 1-(5'-Phosphoribosyl)-5-formamido-4-imidazolecarboxamide <=> IMP. IMP + H2O <=> 1-(5'-Phosphoribosyl)-5-formamido-4-imidazolecarboxamide (R01127, EC 3.5.4.10). Catalysed by phosphoribosylaminoimidazolecarboxamide formyltransferase / IMP cyclohydrolase: purH.

Reaction sequence 4
1) ADP <=> dADP. dADP + Thioredoxin disulfide + H2O <=> Thioredoxin + ADP (R02017, EC 1.17.4.1). Catalysed by ribonucleoside-diphosphate reductase alpha chain: GOY12_00600; ribonucleoside-diphosphate reductase beta chain: GOY12_03065.
2) dADP <=> dATP. ATP + dADP <=> ADP + dATP (R01137, EC 2.7.4.6). Catalysed by nucleoside-diphosphate kinase: GOY12_01500.
3) New starting compound: GDP <=> dGDP. dGDP + Thioredoxin disulfide + H2O <=> GDP + Thioredoxin (R02019, EC 1.17.4.1). Catalysed by ribonucleoside-diphosphate reductase alpha chain: GOY12_00600; ribonucleoside-diphosphate reductase beta chain: GOY12_03065.
4) dGDP <=> dGTP. ATP + dGDP <=> ADP + dGTP (R01857, EC 2.7.4.6). Catalysed by nucleoside-diphosphate kinase: GOY12_01500.
5) New starting compound: CDP <=> dCDP. dCDP + Thioredoxin disulfide + H2O <=> Thioredoxin + CDP (R02024, EC 1.17.4.1). Catalysed by ribonucleoside-diphosphate reductase alpha chain: GOY12_00600; ribonucleoside-diphosphate reductase beta chain: GOY12_03065.
6) dCDP <=> dCTP. ATP + dCDP <=> ADP + dCTP (R02326, EC 2.7.4.6). Catalysed by nucleoside-diphosphate kinase: GOY12_01500.
7) New starting compound: UDP <=> dUDP. dUDP + Thioredoxin disulfide + H2O <=> Thioredoxin + UDP (R02018, EC 1.17.4.1). Catalysed by ribonucleoside-diphosphate reductase alpha chain: GOY12_00600; ribonucleoside-diphosphate reductase beta chain: GOY12_03065.
8) dUDP <=> dUTP. ATP + dUDP <=> ADP + dUTP (R02331, EC 2.7.4.6). Catalysed by nucleoside-diphosphate kinase: GOY12_01500.

Reaction sequence 5
1) UDP <=> dUDP. Reaction R02018 (GOY12_00600, GOY12_03065), as in step 7 of reaction sequence 4.
2) dUDP <=> dUTP. Reaction R02331 (GOY12_01500), as in step 8 of reaction sequence 4.
3) dUTP <=> dUMP. dUTP + H2O <=> dUMP + Diphosphate (R02100, EC 3.6.1.23). Catalysed by dUTP diphosphatase: GOY12_00300.
4) dUMP <=> dTMP. 5,10-Methylenetetrahydrofolate + dUMP + NADPH + H+ <=> Tetrahydrofolate + dTMP + NADP+ (R06613, EC 2.1.1.148). Catalysed by thymidylate synthase (FAD): GOY12_03250.
5) dTMP <=> dTDP. ATP + dTMP <=> ADP + dTDP (R02094, EC 2.7.4.9). Catalysed by dTMP kinase: GOY12_03290.
6) dTDP <=> dTTP. ATP + dTDP <=> ADP + dTTP (R02093, EC 2.7.4.6). Catalysed by nucleoside-diphosphate kinase: GOY12_01500.

Reaction sequence 6
1) IMP <=> Xanthosine 5'-phosphate. IMP + NAD+ + H2O <=> Xanthosine 5'-phosphate + NADH + H+ (R01130, EC 1.1.1.205). Catalysed by IMP dehydrogenase: guaB (GOY12_00810).
2) Xanthosine 5'-phosphate <=> GMP. ATP + Xanthosine 5'-phosphate + Ammonia <=> AMP + Diphosphate + GMP (R01230, EC 6.3.5.2). Catalysed by GMP synthase (glutamine-hydrolysing): guaA (GOY12_00050). Alternatively: ATP + Xanthosine 5'-phosphate + L-Glutamine + H2O <=> AMP + Diphosphate + GMP + L-Glutamate (R01231, EC 6.3.5.2). Catalysed by GMP synthase (glutamine-hydrolysing): guaA.
3) GMP <=> GDP. ATP + GMP <=> ADP + GDP (R00332, EC 2.7.4.8). Catalysed by guanylate kinase: GOY12_00875.
4) GDP <=> GTP. ATP + GDP <=> ADP + GTP (R00330, EC 2.7.4.6). Catalysed by nucleoside-diphosphate kinase: GOY12_01500.

Reaction sequence 7
1) UMP <=> UDP. ATP + UMP <=> ADP + UDP (R00158, EC 2.7.4.22). Catalysed by uridylate kinase: GOY12_01240.
2) UDP <=> UTP. ATP + UDP <=> ADP + UTP (R00156, EC 2.7.4.6). Catalysed by nucleoside-diphosphate kinase: GOY12_01500.
3) UTP <=> CTP. ATP + UTP + Ammonia <=> ADP + Orthophosphate + CTP (R00571, EC 6.3.4.2). Catalysed by CTP synthase: GOY12_01905. Alternatively: ATP + UTP + L-Glutamine + H2O <=> ADP + Orthophosphate + CTP + L-Glutamate (R00573, EC 6.3.4.2). Catalysed by CTP synthase: GOY12_01905.
4) CTP <=> CDP. ATP + CDP <=> ADP + CTP (R00570, EC 2.7.4.6). Catalysed by nucleoside-diphosphate kinase: GOY12_01500.

Reaction sequence 8
1) IMP <=> N6-(1,2-Dicarboxyethyl)-AMP. GTP + IMP + L-Aspartate <=> GDP + Orthophosphate + N6-(1,2-Dicarboxyethyl)-AMP (R01135, EC 6.3.4.4). Catalysed by adenylosuccinate synthase: GOY12_01320.
2) N6-(1,2-Dicarboxyethyl)-AMP <=> AMP. N6-(1,2-Dicarboxyethyl)-AMP <=> Fumarate + AMP (R01083, EC 4.3.2.2). Catalysed by adenylosuccinate lyase: GOY12_01995.
3) AMP <=> ADP. ATP + AMP <=> 2 ADP (R00127, EC 2.7.4.3). Catalysed by adenylate kinase: GOY12_01125.
4) ADP <=> ATP. ATP + NDP <=> ADP + Nucleoside triphosphate (R00331, EC 2.7.4.6). Catalysed by nucleoside-diphosphate kinase: GOY12_01500.

Reaction sequence 9
1) Octanoyl-[acp] <=> [Lipoyl-carrier protein E2]-N6-octanoyl-L-lysine. Octanoyl-[acp] + Lipoyl-carrier protein E2 <=> [Lipoyl-carrier protein E2]-N6-octanoyl-L-lysine + Acyl-carrier protein (R12427, EC 2.3.1.181). Catalysed by lipoyl(octanoyl) transferase: lipB (GOY12_03600).
2) [Lipoyl-carrier protein E2]-N6-octanoyl-L-lysine <=> Enzyme N6-(dihydrolipoyl)lysine. [Lipoyl-carrier protein E2]-N6-octanoyl-L-lysine + [Fe-S] cluster scaffold protein carrying a [4Fe-4S]2+ cluster + 2 S-Adenosyl-L-methionine + 2 Reduced [2Fe-2S] ferredoxin + 8 H+ <=> Enzyme N6-(dihydrolipoyl)lysine + [Fe-S] cluster scaffold protein + 2 Hydrogen sulfide + 4 Fe2+ + 2 L-Methionine + 2 5'-Deoxyadenosine + 2 Oxidized [2Fe-2S] ferredoxin (R12423, EC 2.8.1.8). Catalysed by lipoyl synthase: lipA (GOY12_02180).
3) From the substrate of step 1: Octanoyl-[acp] <=> [Glycine cleavage system H]-N6-octanoyl-L-lysine. Octanoyl-[acp] + Glycine cleavage system H <=> [Glycine cleavage system H]-N6-octanoyl-L-lysine + Acyl-carrier protein (R12428, EC 2.3.1.181). Catalysed by lipoyl(octanoyl) transferase: lipB.
4) [Glycine cleavage system H]-N6-octanoyl-L-lysine <=> Dihydrolipoylprotein. [Glycine cleavage system H]-N6-octanoyl-L-lysine + [Fe-S] cluster scaffold protein carrying a [4Fe-4S]2+ cluster + 2 S-Adenosyl-L-methionine + 2 Reduced [2Fe-2S] ferredoxin + 8 H+ <=> Dihydrolipoylprotein + [Fe-S] cluster scaffold protein + 2 Hydrogen sulfide + 4 Fe2+ + 2 L-Methionine + 2 5'-Deoxyadenosine + 2 Oxidized [2Fe-2S] ferredoxin (R12424, EC 2.8.1.8). Catalysed by lipoyl synthase: lipA.

Reaction sequence 10
1) Phosphatidate <=> CDP-diacylglycerol. CTP + Phosphatidate <=> Diphosphate + CDP-diacylglycerol (R01799, EC 2.7.7.41). Catalysed by phosphatidate cytidylyltransferase: GOY12_01255.
2) CDP-diacylglycerol <=> Phosphatidylserine. CDP-diacylglycerol + L-Serine <=> CMP + Phosphatidylserine (R01800, EC 2.7.8.8). Catalysed by CDP-diacylglycerol---serine O-phosphatidyltransferase: GOY12_00135.
3) Phosphatidylserine <=> Phosphatidylethanolamine. Phosphatidylserine <=> Phosphatidylethanolamine + CO2 (R02055, EC 4.1.1.65). Catalysed by phosphatidylserine decarboxylase: GOY12_00140.

Reaction sequence 11
1) L-Glutamate <=> gamma-L-Glutamyl-L-cysteine. ATP + L-Glutamate + L-Cysteine <=> ADP + Orthophosphate + gamma-L-Glutamyl-L-cysteine (R00894, EC 6.3.2.2). Catalysed by glutamate---cysteine ligase: gshA (GOY12_01520).
2) gamma-L-Glutamyl-L-cysteine <=> Glutathione. ATP + gamma-L-Glutamyl-L-cysteine + Glycine <=> ADP + Orthophosphate + Glutathione (R00497, EC 6.3.2.3). Catalysed by glutathione synthase: gshB (GOY12_02145).

Reaction sequence 12
1) (S)-Malate <=> Pyruvate + CO2. (S)-Malate + NADP+ <=> Pyruvate + CO2 + NADPH + H+ (R00216, EC 1.1.1.40). Catalysed by malate dehydrogenase (oxaloacetate-decarboxylating)(NADP+): GOY12_01420.
2) Pyruvate <=> Phosphoenolpyruvate. ATP + Pyruvate + Orthophosphate <=> AMP + Phosphoenolpyruvate + Diphosphate (R00206, EC 2.7.9.1). Catalysed by pyruvate, orthophosphate dikinase: GOY12_01280.

Reaction sequence 13 (genes listed for only part of it)
1) CO2 + D-Ribulose 1,5-bisphosphate <=> 3-Phospho-D-glycerate. Reaction R00024. No gene is listed for this step.
2) 3-Phospho-D-glycerate <=> 3-Phospho-D-glyceroyl phosphate. ATP + 3-Phospho-D-glycerate <=> ADP + 3-Phospho-D-glyceroyl phosphate (R01512, EC 2.7.2.3). Catalysed by phosphoglycerate kinase: pgk (GOY12_00660).
3) 3-Phospho-D-glyceroyl phosphate <=> D-Glyceraldehyde 3-phosphate. D-Glyceraldehyde 3-phosphate + Orthophosphate + NAD+ <=> 3-Phospho-D-glyceroyl phosphate + NADH + H+ (R01061, EC 1.2.1.12). Catalysed by glyceraldehyde 3-phosphate dehydrogenase (phosphorylating): gap (GOY12_01740).
4) D-Glyceraldehyde 3-phosphate <=> Glycerone phosphate (R01015, EC 5.3.1.1). Catalysed by triosephosphate isomerase (TIM): GOY12_00145.
5) D-Glyceraldehyde 3-phosphate + Glycerone phosphate <=> D-Fructose 1,6-bisphosphate. D-Fructose 1,6-bisphosphate <=> Glycerone phosphate + D-Glyceraldehyde 3-phosphate (R01068, EC 4.1.2.13). Catalysed by fructose-bisphosphate aldolase, class I: GOY12_00225.
6) D-Fructose 1,6-bisphosphate <=> D-Fructose 6-phosphate. D-Fructose 1,6-bisphosphate + H2O <=> D-Fructose 6-phosphate + Orthophosphate (R00762, EC 3.1.3.11). Catalysed by fructose-1,6-bisphosphatase II: glpX (GOY12_01285).
7) D-Fructose 6-phosphate + D-Glyceraldehyde 3-phosphate <=> D-Erythrose 4-phosphate + D-Xylulose 5-phosphate (R01067, EC 2.2.1.1). Catalysed by transketolase: tkt (GOY12_02210).
8) D-Erythrose 4-phosphate + Glycerone phosphate <=> Sedoheptulose 1,7-bisphosphate. Sedoheptulose 1,7-bisphosphate <=> Glycerone phosphate + D-Erythrose 4-phosphate (R01829, EC 4.1.2.13). Catalysed by fructose-bisphosphate aldolase, class I: GOY12_00225.
9) From the product of step 7: D-Erythrose 4-phosphate + D-Fructose 6-phosphate <=> Sedoheptulose 7-phosphate + D-Glyceraldehyde 3-phosphate. Sedoheptulose 7-phosphate + D-Glyceraldehyde 3-phosphate <=> D-Erythrose 4-phosphate + D-Fructose 6-phosphate (R08575, EC 2.2.1.2). Catalysed by transaldolase: GOY12_00650.
10) From the product of step 8: Sedoheptulose 1,7-bisphosphate <=> Sedoheptulose 7-phosphate. Reaction R01845. No gene is listed for this step.

This pathway is Metabolic pathways - Wolbachia endosymbiont of Dirofilaria (Dirofilaria) immitis.
KEGG pathway wef01100
Class: Pathway map
